# Metabolic pathways - Klebsiella pneumoniae subsp. pneumoniae ATCC 43816 KPPR1 (part 10 of 11)
KEGG pathway kpt01100
Organism: Klebsiella pneumoniae subsp. pneumoniae ATCC 43816 KPPR1 (Prokaryotes > Bacteria > Enterobacteria > Klebsiella)
Projected from a reference pathway through KEGG orthologs, so not all of it need apply to this organism.

## Further reactions
- 3,4-Dihydroxyphenylethyleneglycol <=> 3-Methoxy-4-hydroxyphenylethyleneglycol. S-Adenosyl-L-methionine + 3,4-Dihydroxyphenylethyleneglycol <=> S-Adenosyl-L-homocysteine + 3-Methoxy-4-hydroxyphenylethyleneglycol (R04881, EC 2.1.1.6). Catalysed by catechol O-methyltransferase: VK055_1025.
- 3,4-Dihydroxymandelate <=> 3-Methoxy-4-hydroxymandelate. S-Adenosyl-L-methionine + 3,4-Dihydroxymandelate <=> S-Adenosyl-L-homocysteine + 3-Methoxy-4-hydroxymandelate (R04887, EC 2.1.1.6). Catalysed by catechol O-methyltransferase: VK055_1025.
- L-Noradrenaline <=> L-Normetanephrine. S-Adenosyl-L-methionine + L-Noradrenaline <=> S-Adenosyl-L-homocysteine + L-Normetanephrine (R02534, EC 2.1.1.6). Catalysed by catechol O-methyltransferase: VK055_1025.
- Creatinine <=> Creatine. Creatinine + H2O <=> Creatine (R01884, EC 3.5.2.10). Catalysed by creatinine amidohydrolase: VK055_0425.
- Creatinine <=> N-Methylhydantoin. Creatinine + H2O <=> N-Methylhydantoin + Ammonia (R02922, EC 3.5.4.21). Catalysed by cytosine/creatinine deaminase: VK055_0427, VK055_1902, VK055_3722.
- L-Glutamate 5-semialdehyde <=> L-Glutamate. L-Glutamate 5-semialdehyde + NAD+ + H2O <=> L-Glutamate + NADH + H+ (R00245, EC 1.2.1.88). Catalysed by RHH-type transcriptional regulator, proline utilization regulon repressor / proline dehydrogenase / delta 1-pyrroline-5-carboxylate dehydrogenase: VK055_1436.
- 3'-Phosphoadenylyl sulfate <=> Adenylyl sulfate. 3'-Phosphoadenylyl sulfate + H2O <=> Adenylyl sulfate + Orthophosphate (R00508, EC 3.1.3.7). Catalysed by 3'(2'), 5'-bisphosphate nucleotidase: cysQ (VK055_2855).
- Parapyruvate <=> Pyruvate. Parapyruvate <=> 2 Pyruvate (R00008, EC 4.1.3.17). Catalysed by 4-hydroxy-4-methyl-2-oxoglutarate aldolase: ligK (VK055_3417).
- Galactitol <=> Galactitol 1-phosphate. Galactitol + Protein N(pi)-phospho-L-histidine <=> Galactitol 1-phosphate + Protein histidine (R05570, EC 2.7.1.200). Catalysed by galactitol PTS system EIIC component: VK055_2303.
- D-Galactose <=> D-Tagatose (R13545, EC 5.3.1.4). Catalysed by L-arabinose isomerase: VK055_2513.
- UDP-L-arabinose <=> UDP-L-arabinofuranose (R09009, EC 5.4.99.9). Catalysed by UDP-galactopyranose mutase: glf.
- Lactose <=> alpha-D-Glucose + D-Galactose. Lactose + H2O <=> alpha-D-Glucose + D-Galactose (R01678, EC 3.2.1.23). Catalysed by beta-galactosidase: lacZ (VK055_0887).
- Raffinose <=> Sucrose. Raffinose + H2O <=> D-Galactose + Sucrose (R01103, EC 3.2.1.22). Catalysed by alpha-galactosidase: VK055_2961; alpha-galactosidase: rafA (VK055_3274).
- Raffinose <=> Melibiose. Raffinose + H2O <=> Melibiose + D-Fructose (R02410, EC 3.2.1.26). Catalysed by beta-fructofuranosidase: scrB, sacA.
- Melibiose <=> D-Glucose. Melibiose + H2O <=> D-Galactose + D-Glucose (R01101, EC 3.2.1.22). Catalysed by alpha-galactosidase: VK055_2961; alpha-galactosidase: rafA.
- Stachyose <=> D-Gal alpha 1->6D-Gal alpha 1->6D-Glucose. Stachyose + H2O <=> D-Gal alpha 1->6D-Gal alpha 1->6D-Glucose + D-Fructose (R03635, EC 3.2.1.26). Catalysed by beta-fructofuranosidase: scrB, sacA.
- D-Gal alpha 1->6D-Gal alpha 1->6D-Glucose <=> D-Galactose. D-Gal alpha 1->6D-Gal alpha 1->6D-Glucose + H2O <=> D-Galactose + Melibiose (R05549, EC 3.2.1.22). Catalysed by alpha-galactosidase: VK055_2961; alpha-galactosidase: rafA.
- Raffinose <=> Stachyose. Stachyose + H2O <=> Raffinose + D-Galactose (R03634, EC 3.2.1.22). Catalysed by alpha-galactosidase: VK055_2961; alpha-galactosidase: rafA.
- sn-Glycerol 3-phosphate <=> Glycerone phosphate. sn-Glycerol 3-phosphate + NAD+ <=> Glycerone phosphate + NADH + H+ (R00842, EC 1.1.1.94). Catalysed by glycerol-3-phosphate dehydrogenase (NAD(P)+): gpsA (VK055_3518).
- sn-Glycerol 3-phosphate <=> Glycerone phosphate. sn-Glycerol 3-phosphate + NADP+ <=> Glycerone phosphate + NADPH + H+ (R00844, EC 1.1.1.94). Catalysed by glycerol-3-phosphate dehydrogenase (NAD(P)+): gpsA.
- sn-Glycerol 3-phosphate <=> Glycerol. ATP + Glycerol <=> ADP + sn-Glycerol 3-phosphate (R00847, EC 2.7.1.30). Catalysed by glycerol kinase: glpK (VK055_1945), glpK2 (VK055_3457).
- sn-Glycerol 3-phosphate <=> Glycerone phosphate. sn-Glycerol 3-phosphate + FAD <=> Glycerone phosphate + FADH2 (R00848, EC 1.1.5.3). Catalysed by glycerol-3-phosphate dehydrogenase: VK055_3679, glpA (VK055_4868); glycerol-3-phosphate dehydrogenase subunit B: glpB (VK055_4867); glycerol-3-phosphate dehydrogenase subunit C: glpC (VK055_4866).
- sn-Glycerol 3-phosphate <=> 1-Acyl-sn-glycerol 3-phosphate. Acyl phosphate + sn-Glycerol 3-phosphate <=> 1-Acyl-sn-glycerol 3-phosphate + Orthophosphate (R12241, EC 2.3.1.275). Catalysed by acyl phosphate:glycerol-3-phosphate acyltransferase: plsY (VK055_4009).
- 1-Organyl-2-lyso-sn-glycero-3-phosphocholine <=> 1-Radyl-2-acyl-sn-glycero-3-phosphocholine. 1-Radyl-2-acyl-sn-glycero-3-phosphocholine + H2O <=> 1-Organyl-2-lyso-sn-glycero-3-phosphocholine + Carboxylate (R07387, EC 3.1.1.4). Catalysed by phospholipase A1/A2: pldA.
- 1,2-Diacyl-sn-glycerol <=> Phosphatidate. ATP + 1,2-Diacyl-sn-glycerol <=> ADP + Phosphatidate (R02240, EC 2.7.1.107). Catalysed by diacylglycerol kinase (ATP): dgkA (VK055_3043).
- N-Acetyl-D-glucosamine 6-phosphate <=> D-Glucosamine 6-phosphate. N-Acetyl-D-glucosamine 6-phosphate + H2O <=> D-Glucosamine 6-phosphate + Acetate (R02059, EC 3.5.1.25). Catalysed by N-acetylglucosamine-6-phosphate deacetylase: nagA (VK055_1833).
- N-Acetyl-D-glucosamine 6-phosphate <=> N-Acetyl-D-mannosamine 6-phosphate (R02087, EC 5.1.3.9). Catalysed by N-acylglucosamine-6-phosphate 2-epimerase: yhcJ (VK055_3851).
- N-Acetyl-D-glucosamine 6-phosphate <=> N-Acetylmuramic acid 6-phosphate. (R)-Lactate + N-Acetyl-D-glucosamine 6-phosphate <=> N-Acetylmuramic acid 6-phosphate + H2O (R08555, EC 4.2.1.126). Catalysed by N-acetylmuramic acid 6-phosphate etherase: VK055_0949, murQ (VK055_3423).
- 3-(Methylthio)propanoate <=> 1,2-Dihydroxy-5-(methylthio)pent-1-en-3-one. 1,2-Dihydroxy-5-(methylthio)pent-1-en-3-one + Oxygen <=> 3-(Methylthio)propanoate + Formate + CO (R07363, EC 1.13.11.53). Catalysed by 1,2-dihydroxy-3-keto-5-methylthiopentene dioxygenase: mtnD.
- Ethylene glycol <=> Glycolaldehyde. Ethylene glycol + NAD+ <=> Glycolaldehyde + NADH + H+ (R01781, EC 1.1.1.77). Catalysed by lactaldehyde reductase: fucO (VK055_4361).
- Phytic acid <=> Inositol 1,2,3,5,6-pentakisphosphate. Phytic acid + H2O <=> Inositol 1,2,3,5,6-pentakisphosphate + Orthophosphate (R03372, EC 3.1.3.26). Catalysed by 4-phytase / acid phosphatase: phyK.
- Lactosylceramide <=> Globotriaosylceramide. H2O + Globotriaosylceramide <=> D-Galactose + Lactosylceramide (R05961, EC 3.2.1.22). Catalysed by alpha-galactosidase: VK055_2961; alpha-galactosidase: rafA.
- 4-(4-Deoxy-alpha-D-gluc-4-enuronosyl)-D-galacturonate <=> 5-Dehydro-4-deoxy-D-glucuronate. 4-(4-Deoxy-alpha-D-gluc-4-enuronosyl)-D-galacturonate <=> 2 5-Dehydro-4-deoxy-D-glucuronate (R04382, EC 4.2.2.6). Catalysed by oligogalacturonide lyase: VK055_4256.
- Digalacturonate <=> 4-Deoxy-L-threo-hex-4-enopyranuronate. Digalacturonate <=> 4-Deoxy-L-threo-hex-4-enopyranuronate + D-Galacturonate (R13198, EC 4.2.2.6). Catalysed by oligogalacturonide lyase: VK055_4256.
- 4-Deoxy-L-threo-hex-4-enopyranuronate <=> 5-Dehydro-4-deoxy-D-glucuronate (R13196, EC 4.2.99.25). Catalysed by unsaturated pyranuronate lyase: VK055_4269.
- Ethanolamine <=> Acetaldehyde. Ethanolamine <=> Acetaldehyde + Ammonia (R00749, EC 4.3.1.7). Catalysed by ethanolamine ammonia-lyase large subunit: VK055_2249, VK055_4727; ethanolamine ammonia-lyase small subunit: VK055_2250, VK055_4728; ethanolamine utilization protein EutA: VK055_4726.
- CDP-diacylglycerol <=> Phosphatidylglycerophosphate. CDP-diacylglycerol + sn-Glycerol 3-phosphate <=> CMP + Phosphatidylglycerophosphate (R01801, EC 2.7.8.5). Catalysed by CDP-diacylglycerol---glycerol-3-phosphate 3-phosphatidyltransferase: pgsA (VK055_0034).
- Phosphatidylglycerophosphate <=> Phosphatidylglycerol. Phosphatidylglycerophosphate + H2O <=> Phosphatidylglycerol + Orthophosphate (R02029, EC 3.1.3.27). Catalysed by phosphatidylglycerophosphatase A: VK055_2184; phosphatidylglycerophosphatase B: VK055_1177.
- Cardiolipin <=> Phosphatidylglycerol. 2 Phosphatidylglycerol <=> Cardiolipin + Glycerol (R07390, EC 2.7.8.-). Catalysed by cardiolipin synthase A/B: cls (VK055_0265), ybhO (VK055_1714).
- D-Glucose 6-phosphate <=> D-Glucose. ATP + D-Glucose <=> ADP + D-Glucose 6-phosphate (R00299, EC 2.7.1.2). Catalysed by glucokinase: glk.
- D-Glucose 6-phosphate <=> D-Fructose 6-phosphate (R00771, EC 5.3.1.9). Catalysed by glucose-6-phosphate isomerase: VK055_3061.
- Lactosylceramide <=> Glucosylceramide. Lactosylceramide + H2O <=> Glucosylceramide + D-Galactose (R03355, EC 3.2.1.23). Catalysed by beta-galactosidase: lacZ.
- Glutathione <=> Cys-Gly. Glutathione + H2O <=> Cys-Gly + L-Glutamate (R00494, EC 3.4.19.13). Catalysed by gamma-glutamyltranspeptidase / glutathione hydrolase: ggt (VK055_3663).
- Cys-Gly <=> Glycine + L-Cysteine. Cys-Gly + H2O <=> L-Cysteine + Glycine (R00899, EC 3.4.11.1, 3.4.11.2, 3.4.11.23, 3.4.13.-). Catalysed by leucyl aminopeptidase: pepA (VK055_2794); aminopeptidase N: pepN (VK055_1519); dipeptidase D: VK055_2317; PepB aminopeptidase: VK055_4646.
- Glutathione <=> (5-L-Glutamyl)-L-amino acid. Glutathione + L-Amino acid <=> Cys-Gly + (5-L-Glutamyl)-L-amino acid (R01262, EC 2.3.2.2). Catalysed by gamma-glutamyltranspeptidase / glutathione hydrolase: ggt.
- Glutathione <=> R-S-Glutathione. RX + Glutathione <=> Halide + R-S-Glutathione (R03522, EC 2.5.1.18). Catalysed by glutathione S-transferase: bphK (VK055_0504), VK055_1657, VK055_2305, VK055_3004, VK055_3603, VK055_4824.
- R-S-Glutathione <=> R-S-Cysteinylglycine. R-S-Glutathione + H2O <=> R-S-Cysteinylglycine + L-Glutamate (R03916, EC 2.3.2.2). Catalysed by gamma-glutamyltranspeptidase / glutathione hydrolase: ggt.
- R-S-Cysteinylglycine <=> S-Substituted L-cysteine. R-S-Cysteinylglycine + H2O <=> S-Substituted L-cysteine + Glycine (R04951, EC 3.4.11.1, 3.4.11.2, 3.4.11.23, 3.4.13.-). Catalysed by leucyl aminopeptidase: pepA; aminopeptidase N: pepN; dipeptidase D: VK055_2317; PepB aminopeptidase: VK055_4646.
- Glutathione disulfide <=> Glutathione. 2 Glutathione + NADP+ <=> Glutathione disulfide + NADPH + H+ (R00115, EC 1.8.1.7). Catalysed by glutathione reductase (NADPH): gor (VK055_3604).
- Glutathione <=> 5-Oxoproline + Cys-Gly. Glutathione <=> Cys-Gly + 5-Oxoproline (R11861, EC 4.3.2.7). Catalysed by glutathione-specific gamma-glutamylcyclotransferase: VK055_0223.
- Glutathione disulfide <=> Glutathione. Hydrogen peroxide + 2 Glutathione <=> Glutathione disulfide + 2 H2O (R00274, EC 1.11.1.9). Catalysed by glutathione peroxidase: VK055_0289, VK055_1270.
- L-Fucose <=> L-Fuculose (R03163, EC 5.3.1.25, 5.3.1.3). Catalysed by L-fucose/D-arabinose isomerase: fucI (VK055_4358).
- L-Fuculose <=> L-Fuculose 1-phosphate. ATP + L-Fuculose <=> ADP + L-Fuculose 1-phosphate (R03241, EC 2.7.1.51). Catalysed by L-fuculokinase: fucK (VK055_4357).
- L-Fuculose 1-phosphate <=> Glycerone phosphate. L-Fuculose 1-phosphate <=> Glycerone phosphate + (S)-Lactaldehyde (R02262, EC 4.1.2.17). Catalysed by L-fuculose-phosphate aldolase: fucA.
- Nitroalkane <=> Nitrite. Ethylnitronate + Oxygen + Reduced FMN <=> Acetaldehyde + Nitrite + FMN + H2O (R00025, EC 1.13.12.16). Catalysed by nitronate monooxygenase: VK055_0837.
- Pyridoxal <=> Pyridoxal phosphate. Pyridoxal phosphate + H2O <=> Pyridoxal + Orthophosphate (R00173, EC 3.1.3.74). Catalysed by pyridoxal phosphatase: modD (VK055_1757); sugar-phosphatase / pyridoxal phosphatase: VK055_3153.
- (R)-Malate <=> Pyruvate. (R)-Malate + NAD+ <=> Pyruvate + CO2 + NADH + H+ (R00215, EC 1.1.1.83). Catalysed by tartrate dehydrogenase/decarboxylase / D-malate dehydrogenase: VK055_1199, VK055_1462.
- (R,R)-Tartaric acid <=> Oxaloacetate. (R,R)-Tartaric acid <=> Oxaloacetate + H2O (R00339, EC 4.2.1.32). Catalysed by L(+)-tartrate dehydratase alpha subunit: VK055_3837; L(+)-tartrate dehydratase beta subunit: ttdB (VK055_3838).
- 4-Carboxy-4-hydroxy-2-oxoadipate <=> Oxaloacetate. 4-Carboxy-4-hydroxy-2-oxoadipate <=> Oxaloacetate + Pyruvate (R00350, EC 4.1.3.17). Catalysed by 4-hydroxy-4-methyl-2-oxoglutarate aldolase: ligK.
- 4-Hydroxy-2-oxoglutarate <=> Glyoxylate. 4-Hydroxy-2-oxoglutarate <=> Pyruvate + Glyoxylate (R00470, EC 4.1.3.42). Catalysed by 2-dehydro-3-deoxyphosphogluconate aldolase / (4S)-4-hydroxy-2-oxoglutarate aldolase: eda.
- L-Asparagine <=> L-Aspartate. ATP + L-Aspartate + Ammonia <=> AMP + Diphosphate + L-Asparagine (R00483, EC 6.3.1.1). Catalysed by aspartate--ammonia ligase: asnA (VK055_3324).
- L-Asparagine <=> L-Aspartate. L-Asparagine + H2O <=> L-Aspartate + Ammonia (R00485, EC 3.5.1.1). Catalysed by L-asparaginase: VK055_1256, lanS (VK055_1297); L-asparaginase / beta-aspartyl-peptidase: VK055_1666.
- L-Asparagine <=> L-Aspartate. ATP + L-Aspartate + L-Glutamine + H2O <=> AMP + Diphosphate + L-Asparagine + L-Glutamate (R00578, EC 6.3.5.4). Catalysed by asparagine synthase (glutamine-hydrolysing): asnB (VK055_1836).
- ITP <=> IDP. ITP + H2O <=> IDP + Orthophosphate (R00719, EC 3.6.1.73). Catalysed by inosine/xanthosine triphosphatase: yjjX (VK055_2583).
- ITP <=> IMP. ITP + H2O <=> IMP + Diphosphate (R00720, EC 3.6.1.66). Catalysed by XTP/dITP diphosphohydrolase: rdgB; nucleoside triphosphate diphosphatase: mazG.
- ITP <=> IDP. ATP + IDP <=> ADP + ITP (R00722, EC 2.7.4.6). Catalysed by nucleoside-diphosphate kinase: ndk.
- Ethanol <=> Acetaldehyde. Ethanol + NADP+ <=> Acetaldehyde + NADPH + H+ (R00746, EC 1.1.1.2). Catalysed by alcohol/geraniol dehydrogenase (NADP+): VK055_2769; alcohol dehydrogenase (NADP+): VK055_3441.
- Ethanol <=> Acetaldehyde. Ethanol + NAD+ <=> Acetaldehyde + NADH + H+ (R00754, EC 1.1.1.1). Catalysed by alcohol dehydrogenase: VK055_0781, fucO2; S-(hydroxymethyl)glutathione dehydrogenase / alcohol dehydrogenase: VK055_0526; alcohol dehydrogenase: VK055_4724; acetaldehyde dehydrogenase / alcohol dehydrogenase: adhE; alcohol dehydrogenase, propanol-preferring: VK055_0631.
- Maltose 6'-phosphate <=> D-Glucose 6-phosphate. H2O + Maltose 6'-phosphate <=> D-Glucose + D-Glucose 6-phosphate (R00838, EC 3.2.1.122). Catalysed by maltose-6'-phosphate glucosidase: malH, aglB.
- Mannitol <=> D-Fructose. Mannitol + NAD+ <=> D-Fructose + NADH + H+ (R00868, EC 1.1.1.11). Catalysed by D-arabinitol 4-dehydrogenase: VK055_4983.
- D-Ribose <=> D-Ribose 5-phosphate. ATP + D-Ribose <=> ADP + D-Ribose 5-phosphate (R01051, EC 2.7.1.15). Catalysed by ribokinase: VK055_0446, VK055_0768, rbsK (VK055_3316).
- ADP-ribose <=> D-Ribose 5-phosphate. ADP-ribose + H2O <=> AMP + D-Ribose 5-phosphate (R01054, EC 3.6.1.13, 3.6.1.-). Catalysed by ADP-ribose diphosphatase: VK055_3438, nudF (VK055_4026); ADP compounds hydrolase: VK055_3703.
- Butanal <=> Butanoyl-CoA. Butanal + CoA + NAD+ <=> Butanoyl-CoA + NADH + H+ (R01172, EC 1.2.1.10). Catalysed by acetaldehyde dehydrogenase / alcohol dehydrogenase: adhE; acetaldehyde dehydrogenase: VK055_0343.
- 2-Oxosuccinamate <=> Oxaloacetate. 2-Oxosuccinamate + H2O <=> Oxaloacetate + Ammonia (R00348, EC 3.5.1.3). Catalysed by omega-amidase: VK055_2332.
- Phenyllactate <=> Phenylpyruvate. Phenyllactate + NAD+ <=> Phenylpyruvate + NADH + H+ (R01370, EC 1.1.1.237). Catalysed by hydroxycarboxylate dehydrogenase B: VK055_0373.
- Phenyllactate <=> Phenylpyruvate. Phenyllactate + NADP+ <=> Phenylpyruvate + NADPH + H+ (R01371, EC 1.1.1.237). Catalysed by hydroxycarboxylate dehydrogenase B: VK055_0373.
- Acyl-[acyl-carrier protein] <=> trans-2,3-Dehydroacyl-[acyl-carrier protein]. Acyl-[acyl-carrier protein] + NADP+ <=> trans-2,3-Dehydroacyl-[acyl-carrier protein] + NADPH + H+ (R01404, EC 1.3.1.10). Catalysed by enoyl-[acyl-carrier protein] reductase I: fabI.
- 5-Methylcytosine <=> Thymine. 5-Methylcytosine + H2O <=> Thymine + Ammonia (R01411, EC 3.5.4.1). Catalysed by cytosine/creatinine deaminase: VK055_0427, VK055_1902, VK055_3722.
- 1,4-beta-D-Xylan <=> D-Xylose. D-Xylose + 1,4-beta-D-Xylan <=> 1,4-beta-D-Xylan + H2O (R01433, EC 3.2.1.37). Catalysed by xylan 1,4-beta-xylosidase: xynB (VK055_2724).
- D-Xylose <=> D-Xylulose (R01432, EC 5.3.1.5). Catalysed by xylose isomerase: VK055_0444, xylA2, xylA.
- Cob(I)alamin <=> Cobamide coenzyme. ATP + Cob(I)alamin <=> Triphosphate + Cobamide coenzyme (R01492, EC 2.5.1.154, 2.5.1.17). Catalysed by cob(I)alamin adenosyltransferase: VK055_3976; ethanolamine utilization cobalamin adenosyltransferase: VK055_4718; cob(I)alamin adenosyltransferase: cobO.
- Deoxycytidine <=> dCMP. dCMP + H2O <=> Deoxycytidine + Orthophosphate (R01664, EC 3.1.3.5, 3.1.3.89, 3.1.3.-). Catalysed by 5'-nucleotidase: VK055_1835; 5'/3'-nucleotidase: VK055_0434, surE; 5'-deoxynucleotidase: yfbR; pyrimidine 5'-nucleotidase: VK055_2601; 5'-nucleotidase / UDP-sugar diphosphatase: VK055_2087.
- Butanoic acid <=> Butanoyl-CoA. Butanoyl-CoA + Acetate <=> Butanoic acid + Acetyl-CoA (R01179, EC 2.8.3.8). Catalysed by acetate CoA/acetoacetate CoA-transferase alpha subunit: ctfA; acetate CoA/acetoacetate CoA-transferase beta subunit: atoA.
- Pyridoxal <=> Pyridoxine. Pyridoxine + NADP+ <=> Pyridoxal + NADPH + H+ (R01708, EC 1.1.1.65). Catalysed by pyridoxine 4-dehydrogenase: VK055_4250.
- Pyridoxal <=> Pyridoxamine. Pyridoxamine + H2O + Oxygen <=> Pyridoxal + Ammonia + Hydrogen peroxide (R01710, EC 1.4.3.5). Catalysed by pyridoxamine 5'-phosphate oxidase: pdxH.
- Pyridoxal <=> Pyridoxine. Pyridoxine + Oxygen <=> Pyridoxal + Hydrogen peroxide (R01711, EC 1.4.3.5). Catalysed by pyridoxamine 5'-phosphate oxidase: pdxH.
- (R)-S-Lactoylglutathione <=> (R)-Lactate. (R)-S-Lactoylglutathione + H2O <=> Glutathione + (R)-Lactate (R01736, EC 3.1.2.6). Catalysed by hydroxyacylglutathione hydrolase: VK055_1529, gloB (VK055_2339).
- 2-Keto-D-gluconic acid <=> D-Gluconic acid. D-Gluconic acid + NADP+ <=> 2-Keto-D-gluconic acid + NADPH + H+ (R01739, EC 1.1.1.215). Catalysed by glyoxylate/hydroxypyruvate/2-ketogluconate reductase: ghrB.
- 2-Keto-D-gluconic acid <=> D-Gluconic acid. D-Gluconic acid + FAD <=> 2-Keto-D-gluconic acid + FADH2 (R01741, EC 1.1.99.3). Catalysed by gluconate 2-dehydrogenase alpha chain: VK055_0391; gluconate 2-dehydrogenase gamma chain: VK055_0390; gluconate 2-dehydrogenase (acceptor) , cytochrome c subunit: VK055_0392.
- O-Acetyl-L-homoserine <=> L-Homoserine. Acetyl-CoA + L-Homoserine <=> CoA + O-Acetyl-L-homoserine (R01776, EC 2.3.1.31). Catalysed by homoserine O-succinyltransferase/O-acetyltransferase: metA.
- Quinate <=> 3-Dehydroquinate. Quinate + PQQ <=> PQQH2 + 3-Dehydroquinate (R01873, EC 1.1.5.8). Catalysed by quinate dehydrogenase (quinone): quiA.
- Glutathionylspermidine <=> Spermidine + Glutathione. ATP + Glutathione + Spermidine <=> ADP + Orthophosphate + Glutathionylspermidine (R01917, EC 6.3.1.8). Catalysed by glutathionylspermidine amidase/synthetase: VK055_4058.
- Glutathionylspermidine <=> Spermidine + Glutathione. Glutathionylspermidine + H2O <=> Glutathione + Spermidine (R01918, EC 3.5.1.78). Catalysed by glutathionylspermidine amidase/synthetase: VK055_4058.
- O-Acetyl-L-homoserine <=> L-Homocysteine. O-Acetyl-L-homoserine + Thiosulfate + Thioredoxin + H+ <=> L-Homocysteine + Sulfite + Thioredoxin disulfide + Acetate (R02026). Catalysed by cystathionine gamma-synthase: metB.
- Mannitol <=> D-Mannitol 1-phosphate. D-Mannitol 1-phosphate + H2O <=> Mannitol + Orthophosphate (R02167, EC 3.1.3.22). Catalysed by mannitol-1-/sugar-/sorbitol-6-phosphatase: VK055_4831; mannitol-1-/sugar-/sorbitol-6-/2-deoxyglucose-6-phosphatase: VK055_1216, VK055_4986.
- D-Mannitol 1-phosphate <=> D-Fructose 6-phosphate. D-Mannitol 1-phosphate + NAD+ <=> D-Fructose 6-phosphate + NADH + H+ (R00758, EC 1.1.1.17). Catalysed by mannitol-1-phosphate 5-dehydrogenase: VK055_3527.
- Propane-1,2-diol <=> (S)-Lactaldehyde. Propane-1,2-diol + NAD+ <=> (S)-Lactaldehyde + NADH + H+ (R02257, EC 1.1.1.77). Catalysed by lactaldehyde reductase: fucO.
- (S)-Lactaldehyde <=> (S)-Lactate. (S)-Lactaldehyde + NAD+ + H2O <=> (S)-Lactate + NADH + H+ (R01446, EC 1.2.1.22). Catalysed by lactaldehyde dehydrogenase / glycolaldehyde dehydrogenase: VK055_1007.
- (S)-Lactaldehyde <=> Methylglyoxal. (S)-Lactaldehyde + NAD+ <=> Methylglyoxal + NADH + H+ (R10715, EC 1.1.1.6). Catalysed by glycerol dehydrogenase: dhaD2, dhaD.
- Arachidonate <=> Phosphatidylcholine. Phosphatidylcholine + H2O <=> 1-Acyl-sn-glycero-3-phosphocholine + Arachidonate (R01317, EC 3.1.1.4). Catalysed by phospholipase A1/A2: pldA.
- Nicotinamide-beta-riboside <=> Nicotinamide. Nicotinamide-beta-riboside + Orthophosphate <=> Nicotinamide + alpha-D-Ribose 1-phosphate (R02294, EC 2.4.2.1). Catalysed by purine-nucleoside phosphorylase: deoD.
- Nicotinamide-beta-riboside <=> Nicotinamide D-ribonucleotide. Nicotinamide D-ribonucleotide + H2O <=> Nicotinamide-beta-riboside + Orthophosphate (R02323, EC 3.1.3.5). Catalysed by 5'-nucleotidase: VK055_1835; 5'/3'-nucleotidase: VK055_0434, surE; 5'-nucleotidase / UDP-sugar diphosphatase: VK055_2087.
- Nicotinamide D-ribonucleotide <=> NAD+. NAD+ + H2O <=> AMP + Nicotinamide D-ribonucleotide (R00103, EC 3.6.1.22, 3.6.1.9). Catalysed by NAD+ diphosphatase: VK055_3096; nucleoside triphosphate diphosphatase: mazG.
- Nicotinamide D-ribonucleotide <=> NAD+. ATP + Nicotinamide D-ribonucleotide <=> Diphosphate + NAD+ (R00137, EC 2.7.7.1, 2.7.7.18). Catalysed by nicotinate-nucleotide adenylyltransferase: nadD; HTH-type transcriptional regulator, transcriptional repressor of NAD biosynthesis genes: VK055_2586.
- Nicotinamide D-ribonucleotide <=> Nicotinate D-ribonucleotide. Nicotinamide D-ribonucleotide + H2O <=> Nicotinate D-ribonucleotide + Ammonia (R02322, EC 3.5.1.42). Catalysed by nicotinamide-nucleotide amidase: VK055_4484.
- Nicotinamide-beta-riboside <=> Nicotinamide D-ribonucleotide. ATP + Nicotinamide-beta-riboside <=> ADP + Nicotinamide D-ribonucleotide (R02324, EC 2.7.1.22). Catalysed by HTH-type transcriptional regulator, transcriptional repressor of NAD biosynthesis genes: VK055_2586.
- Propane-1,2-diol <=> Propanal. Propane-1,2-diol <=> Propanal + H2O (R02376, EC 4.2.1.28). Catalysed by propanediol dehydratase large subunit: pddA (VK055_4320); propanediol dehydratase medium subunit: pddB (VK055_4319); propanediol dehydratase small subunit: pduE (VK055_4318).
- Propane-1-ol <=> Propanal. Propane-1-ol + NAD+ <=> Propanal + NADH + H+ (R02377, EC 1.1.1.202). Catalysed by 1,3-propanediol dehydrogenase: dhaT (VK055_3979); 1-propanol dehydrogenase: VK055_4308.
- L-Rhamnose <=> L-Rhamnulose (R02437, EC 5.3.1.14). Catalysed by L-rhamnose isomerase: rhaA (VK055_3265).
- L-Rhamnulose <=> L-Rhamnulose 1-phosphate. ATP + L-Rhamnulose <=> ADP + L-Rhamnulose 1-phosphate (R03014, EC 2.7.1.5). Catalysed by rhamnulokinase: rhaB.
- L-Rhamnulose 1-phosphate <=> Glycerone phosphate. L-Rhamnulose 1-phosphate <=> Glycerone phosphate + (S)-Lactaldehyde (R02263, EC 4.1.2.19). Catalysed by rhamnulose-1-phosphate aldolase: rhaD.
- L-Rhamnonate <=> 2-Dehydro-3-deoxy-L-rhamnonate. L-Rhamnonate <=> 2-Dehydro-3-deoxy-L-rhamnonate + H2O (R03774, EC 4.2.1.90). Catalysed by L-rhamnonate dehydratase: rhmD (VK055_4863).
- 2-Dehydro-3-deoxy-L-rhamnonate <=> (S)-Lactaldehyde. 2-Dehydro-3-deoxy-L-rhamnonate <=> (S)-Lactaldehyde + Pyruvate (R02261, EC 4.1.2.53). Catalysed by 2-dehydro-3-deoxy-L-rhamnonate aldolase: VK055_4865.
- Deoxycytidine <=> Deoxyuridine. Deoxycytidine + H2O <=> Deoxyuridine + Ammonia (R02485, EC 3.5.4.5). Catalysed by cytidine deaminase: cdd.
- Deoxyuridine <=> dUMP. ATP + Deoxyuridine <=> ADP + dUMP (R02099, EC 2.7.1.21). Catalysed by thymidine kinase: VK055_0253.
- Deoxyuridine <=> dUMP. dUMP + H2O <=> Deoxyuridine + Orthophosphate (R02102, EC 3.1.3.5, 3.1.3.89, 3.1.3.-). Catalysed by 5'-nucleotidase: VK055_1835; 5'/3'-nucleotidase: VK055_0434, surE; 5'-deoxynucleotidase: yfbR; pyrimidine 5'-nucleotidase: VK055_2601; 5'-nucleotidase / UDP-sugar diphosphatase: VK055_2087.
- Deoxyuridine <=> Uracil. Deoxyuridine + Orthophosphate <=> Uracil + 2-Deoxy-D-ribose 1-phosphate (R02484, EC 2.4.2.3, 2.4.2.4, 2.4.2.1). Catalysed by uridine phosphorylase: udp; thymidine phosphorylase: deoA; purine-nucleoside phosphorylase: deoD.
- (R)-Lactaldehyde <=> Methylglyoxal. (R)-Lactaldehyde + NAD+ <=> Methylglyoxal + NADH + H+ (R02527, EC 1.1.1.79). Catalysed by glyoxylate/hydroxypyruvate reductase: VK055_1411, VK055_4542.
- (R)-S-Lactoylglutathione <=> Methylglyoxal. (R)-S-Lactoylglutathione <=> Glutathione + Methylglyoxal (R02530, EC 4.4.1.5). Catalysed by lactoylglutathione lyase: VK055_0458, gloA (VK055_0487).
- Mannitol <=> D-Mannitol 1-phosphate. Protein N(pi)-phospho-L-histidine + Mannitol <=> Protein histidine + D-Mannitol 1-phosphate (R02704, EC 2.7.1.197). Catalysed by mannitol PTS system EIIA component: VK055_0803; mannitol PTS system EIICBA or EIICB component: VK055_3528.
- beta-D-Fructose 6-phosphate <=> alpha-D-Glucose 6-phosphate. alpha-D-Glucose 6-phosphate <=> beta-D-Fructose 6-phosphate (R02740, EC 5.3.1.9). Catalysed by glucose-6-phosphate isomerase: VK055_3061.
- 2-Deoxy-D-ribose 1-phosphate <=> 2-Deoxy-D-ribose 5-phosphate (R02749, EC 5.4.2.7). Catalysed by phosphopentomutase: deoB.
- 2-Deoxy-D-ribose 5-phosphate <=> D-Glyceraldehyde 3-phosphate. 2-Deoxy-D-ribose 5-phosphate <=> D-Glyceraldehyde 3-phosphate + Acetaldehyde (R01066, EC 4.1.2.4). Catalysed by deoxyribose-phosphate aldolase: deoC (VK055_2594).
- 2-Deoxy-D-ribose 5-phosphate <=> Deoxyribose. 2-Deoxy-D-ribose 5-phosphate + ADP <=> Deoxyribose + ATP (R02750, EC 2.7.1.15). Catalysed by ribokinase: VK055_0446, VK055_0768, rbsK.
- 3-Oxoacyl-[acyl-carrier protein] <=> (3R)-3-Hydroxyacyl-[acyl-carrier protein]. (3R)-3-Hydroxyacyl-[acyl-carrier protein] + NADP+ <=> 3-Oxoacyl-[acyl-carrier protein] + NADPH + H+ (R02767, EC 1.1.1.100). Catalysed by 3-oxoacyl-[acyl-carrier protein] reductase: fabG2, fabG, VK055_1916, VK055_2301.
- (3R)-3-Hydroxyacyl-[acyl-carrier protein] <=> trans-2,3-Dehydroacyl-[acyl-carrier protein]. (3R)-3-Hydroxyacyl-[acyl-carrier protein] <=> trans-2,3-Dehydroacyl-[acyl-carrier protein] + H2O (R10208, EC 4.2.1.59). Catalysed by 3-hydroxyacyl-[acyl-carrier protein] dehydratase / trans-2-decenoyl-[acyl-carrier protein] isomerase: fabA; 3-hydroxyacyl-[acyl-carrier-protein] dehydratase: fabZ.
- UDP-N-acetylmuramoyl-L-alanine <=> UDP-N-acetylmuramoyl-L-alanyl-D-glutamate. ATP + UDP-N-acetylmuramoyl-L-alanine + D-Glutamate <=> ADP + Orthophosphate + UDP-N-acetylmuramoyl-L-alanyl-D-glutamate (R02783, EC 6.3.2.9). Catalysed by UDP-N-acetylmuramoylalanine--D-glutamate ligase: murD (VK055_2480).
- UDP-N-acetylmuramoyl-L-alanyl-gamma-D-glutamyl-L-lysine <=> UDPMurNAc(oyl-L-Ala-D-gamma-Glu-L-Lys-D-Ala-D-Ala). ATP + UDP-N-acetylmuramoyl-L-alanyl-gamma-D-glutamyl-L-lysine + D-Alanyl-D-alanine <=> ADP + Orthophosphate + UDPMurNAc(oyl-L-Ala-D-gamma-Glu-L-Lys-D-Ala-D-Ala) (R04573, EC 6.3.2.10). Catalysed by UDP-N-acetylmuramoyl-tripeptide--D-alanyl-D-alanine ligase: VK055_2482.
- UDPMurNAc(oyl-L-Ala-D-gamma-Glu-L-Lys-D-Ala-D-Ala) <=> MurAc(oyl-L-Ala-D-gamma-Glu-L-Lys-D-Ala-D-Ala)-diphospho-undecaprenol. UDPMurNAc(oyl-L-Ala-D-gamma-Glu-L-Lys-D-Ala-D-Ala) + di-trans,poly-cis-Undecaprenyl phosphate <=> UMP + MurAc(oyl-L-Ala-D-gamma-Glu-L-Lys-D-Ala-D-Ala)-diphospho-undecaprenol (R05629, EC 2.7.8.13). Catalysed by phospho-N-acetylmuramoyl-pentapeptide-transferase: mraY.
- MurAc(oyl-L-Ala-D-gamma-Glu-L-Lys-D-Ala-D-Ala)-diphospho-undecaprenol <=> Undecaprenyl-diphospho-N-acetylmuramoyl-(N-acetylglucosamine)-L-alanyl-gamma-D-glutamyl-L-lysyl-D-alanyl-D-alanine. MurAc(oyl-L-Ala-D-gamma-Glu-L-Lys-D-Ala-D-Ala)-diphospho-undecaprenol + UDP-N-acetyl-alpha-D-glucosamine <=> Undecaprenyl-diphospho-N-acetylmuramoyl-(N-acetylglucosamine)-L-alanyl-gamma-D-glutamyl-L-lysyl-D-alanyl-D-alanine + UDP (R05662, EC 2.4.1.227). Catalysed by UDP-N-acetylglucosamine--N-acetylmuramyl-(pentapeptide) pyrophosphoryl-undecaprenol N-acetylglucosamine transferase: murG.
- XTP <=> Xanthosine 5'-phosphate. XTP + H2O <=> Xanthosine 5'-phosphate + Diphosphate (R02720, EC 3.6.1.66). Catalysed by XTP/dITP diphosphohydrolase: rdgB.
